# De Novo Triacylglycerol Biosynthesis TG(18:0/18:1(11Z)/22:2(13Z,16Z)) (SMP0018458, PW019333)

Organism: Homo sapiens
Category: Metabolic

## Summary
A triglyceride (TG, triacylglycerol, TAG, or triacylglyceride) is an ester derived from glycerol and three fatty acids. Triglycerides are the main constituents of body fat in humans and other animals, as well as vegetable fat. They are also present in the blood to enable the bidirectional transference of adipose fat and blood glucose from the liver, and are a major component of human skin oils. (Wikipedia) De novo biosynthesis of triglycerides is also known as the phosphatidic acid pathway, and it is mainly associated with the liver and adipose tissue. All membrane-localized enzymes are coloured dark green in the image. First, dihydroxyacetone phosphate (or glycerone phosphate) from glycolysis is used by the cytosolic enzyme glycerol-3-phosphate dehydrogenase [NAD(+)] to synthesize sn-glycerol 3-phosphate. Second, the mitochondrial outer membrane enzyme glycerol-3-phosphate acyltransferase esterifies an acyl-group to the sn-1 position of sn-glycerol 3-phosphate to form 1-acyl-sn-glycerol 3-phosphate (lysophosphatidic acid or LPA). The next three steps are localized to the endoplasmic reticulum membrane. The enzyme 1-acyl-sn-glycerol-3-phosphate acyltransferase converts LPA into phosphatidic acid (1,2-diacyl-sn-glycerol 3-phosphate) by esterifying an acyl-group to the sn-2 position of the glycerol backbone. Next, magnesium-dependent phosphatidate phosphatase catalyzes the conversion of phosphatidic acid into diacylglycerol. Last, the enzyme diacylglycerol O-acyltransferase synthesizes triacylglycerol from diacylglycerol and a fatty acyl-CoA.

## Reactions and transport
1. NADH + Dihydroxyacetone phosphate + Hydrogen Ion => NAD + Glycerol 3-phosphate; catalysed by Glycerol-3-phosphate dehydrogenase [NAD(+)], cytoplasmic (GPD1)
2. Stearoyl-CoA + Glycerol 3-phosphate => Coenzyme A + LPA(18:0/0:0); catalysed by Glycerol-3-phosphate acyltransferase 1, mitochondrial (GPAM)
3. LPA(18:0/0:0) + cis-Vaccenoyl-CoA => Coenzyme A + PA(18:0/18:1(11Z)); catalysed by 1-acyl-sn-glycerol-3-phosphate acyltransferase alpha (AGPAT1)
4. Water + PA(18:0/18:1(11Z)) => DG(18:0/18:1(11Z)/0:0) + Phosphate; catalysed by Phosphatidate phosphatase LPIN1 (LPIN1)
5. DG(18:0/18:1(11Z)/0:0) + Docosadienoyl-CoA => Coenzyme A + TG(18:0/18:1(11Z)/22:2(13Z,16Z)); catalysed by Diacylglycerol O-acyltransferase 1 (DGAT1)

## Linked pathways
Glycolysis via Dihydroxyacetone phosphate

## Proteins
Glycerol-3-phosphate acyltransferase 1, mitochondrial (GPAM, Q9HCL2); Glycerol-3-phosphate dehydrogenase [NAD(+)], cytoplasmic (GPD1, P21695); 1-acyl-sn-glycerol-3-phosphate acyltransferase alpha (AGPAT1, Q99943); Diacylglycerol O-acyltransferase 1 (DGAT1, O75907); Phosphatidate phosphatase LPIN1 (LPIN1, Q14693)

## Metabolites
Coenzyme A; DG(18:0/18:1(11Z)/0:0); Dihydroxyacetone phosphate; Docosadienoyl-CoA; Glycerol 3-phosphate; Hydrogen Ion; LPA(18:0/0:0); NAD; NADH; PA(18:0/18:1(11Z)); Phosphate; Stearoyl-CoA; TG(18:0/18:1(11Z)/22:2(13Z,16Z)); Water; cis-Vaccenoyl-CoA

## References
PMID 18238778, PMID 21873652, PMID 16214399, PMID 8944226, PMID 24549054, PMID 7772607, PMID 14702039, PMID 17974005